Murein Biosynthesis in Helicobacter canis NCTC 12740
Subsystem of EMBL GEMs Helicobacter canis NCTC 12740, a genome-scale metabolic model of Helicobacter canis NCTC 12740. It holds 9 reactions and 5 genes.
The model file names no subsystems; reactions are grouped by the subsystem or pathway that their identifiers have in BiGG, VMH, KEGG or MetaCyc, so a group may be only a fragment of its pathway.

1. Murein D,D-carboxypeptidase (murein5p3p) (periplasm), EC 3.4.16.4
   H2O + Two linked disacharide pentapeptide and tripeptide murein units (uncrosslinked, middle of chain) -> D-Alanine + Two linked disacharide tetrapeptide and tripeptide murein units (uncrosslinked, middle of chain)  (periplasm)

2. Murein L,D-carboxypeptidase (murein4p4p) (periplasm), EC 3.4.17.13
   H2O + Two linked disacharide tetrapeptide murein units (uncrosslinked, middle of chain) -> D-Alanine + Two linked disacharide tetrapeptide and tripeptide murein units (uncrosslinked, middle of chain)  (periplasm)

3. Murein polymerizing transglycosylase
   2 Undecaprenyl-diphospho-N-acetylmuramoyl-(N-acetylglucosamine)-L-ala-D-glu-meso-2,6-diaminopimeloyl-D-ala-D-ala [cytosol] -> 2 H+ [cytosol] + 2 Undecaprenyl diphosphate [cytosol] + Two linked disacharide pentapeptide murein units (uncrosslinked, middle of chain) [periplasm]
   Genes: WP_023929391.1 or WP_023929477.1 or WP_084330929.1 or (WP_084330929.1 and WP_084330979.1)

4. Murein crosslinking transpeptidase 1A:(A2pm->D-ala) (periplasm)
   Two linked disacharide pentapeptide murein units (uncrosslinked, middle of chain) -> D-Alanine + Two disacharide linked murein units, pentapeptide crosslinked tetrapeptide (A2pm->D-ala) (middle of chain)  (periplasm)
   Genes: WP_023929942.1

5. Murein D,D-carboxypeptidase (murein5px4p) (periplasm), EC 3.4.16.4
   H2O + Two disacharide linked murein units, pentapeptide crosslinked tetrapeptide (A2pm->D-ala) (middle of chain) -> D-Alanine + Two disacharide linked murein units, tetrapeptide corsslinked tetrapeptide (A2pm->D-ala) (middle of chain)  (periplasm)

6. Murein crosslinking transpeptidase 1B:(A2pm->A2pm) (periplasm)
   Two linked disacharide pentapeptide murein units (uncrosslinked, middle of chain) -> D-Alanyl-D-alanine + Two disacharide linked murein units, pentapeptide corsslinked tripeptide (A2pm->A2pm) (middle of chain)  (periplasm)
   Genes: WP_023929942.1

7. Murein polymerizing transglycosylase 2 (three linked units)
   Undecaprenyl-diphospho-N-acetylmuramoyl-(N-acetylglucosamine)-L-ala-D-glu-meso-2,6-diaminopimeloyl-D-ala-D-ala [cytosol] + Two linked disacharide pentapeptide murein units (uncrosslinked, middle of chain) [periplasm] -> H+ [cytosol] + Undecaprenyl diphosphate [cytosol] + Three linked disacharide pentapeptide murein units (uncrosslinked, middle of chain) [periplasm]
   Genes: WP_084330929.1 or (WP_084330929.1 and WP_084330979.1)

8. Murein crosslinking transpeptidase 1A:(A2pm->D-ala) (periplasm)
   Three linked disacharide pentapeptide murein units (uncrosslinked, middle of chain) -> 2 D-Alanine + Three disacharide linked murein units (pentapeptide crosslinked tetrapeptide (A2pm->D-ala) tetrapeptide corsslinked tetrapeptide (A2pm->D-ala)) (middle of chain)  (periplasm)
   Genes: WP_023929942.1

9. Murein D,D-carboxypeptidase (murein5px4px4p) (periplasm), EC 3.4.16.4
   H2O + Three disacharide linked murein units (pentapeptide crosslinked tetrapeptide (A2pm->D-ala) tetrapeptide corsslinked tetrapeptide (A2pm->D-ala)) (middle of chain) -> D-Alanine + Three disacharide linked murein units (tetrapeptide crosslinked tetrapeptide (A2pm->D-ala) & tetrapeptide corsslinked tetrapeptide (A2pm->D-ala)) (middle of chain)  (periplasm)